conversion (BioSystemsUM/merlinv4_paper): Drains pathway
Organism: an organism or community that the file does not name
57 reactions.
The model file names no subsystems; reactions are grouped by the subsystem or pathway that their identifiers have in BiGG, VMH, KEGG or MetaCyc, so a group may be only a fragment of its pathway.

Boundary reactions, 7, both ways: Sodium_Na; Photon (460nm-480nm)_Z; Photon (417 to 472 nm, indigo/blue)_Z; Photon (420nm-440nm)_Z; O2 O2_O2; Co2+_Co; H2O H2O_H2O; CO2 CO2_CO2; Ammonium_H4N; Photon (540nm-560nm)_Z; Photon (660nm-680nm)_Z; Photon (560nm-580nm)_Z; Iron (Fe3+)_Fe; Photon (680nm-700nm)_Z; Photon (451 to 526 nm, blue/green)_Z; Molybdate_MoO4; Photon (580nm-600nm)_Z; Photon (600nm-620nm)_Z; Phosphate_HO4P; Nitrate_NO3; Photon (500nm-520nm)_Z; Manganese_Mn; Photon (620nm-640nm)_Z; Bicarbonate_CHO3; Sulfate_O4S; Photon (520nm-540nm)_Z; Photon (640nm-660nm)_Z; Calcium_Ca; Zinc_Zn; Magnesium_Mg; Photon (400nm-420nm)_Z; Copper_Cu.

Boundary reactions, 4, leaves the system: 5'-deoxyribose_C5H10O4; Carbon monoxide_CO; D-Lactate_C3H5O3; 2-Oxoglutarate_C5H4O5; Fumarate_C4H2O4; Hydrogen_H2; Formate_CHO2; Photon energy loss (heat/fluorescence)_Z; Acetate_C2H3O2; S-Adenosyl-4-methylthio-2-oxobutanoate_C15H19N5O6S; Dialurate_C4H4N2O3; Succinate_C4H4O4.

Boundary reactions, 7, leaves the system: Spermidine_C7H22N3; L-Arginine_C6H15N4O2; Putrescine_C4H14N2; Fe2+ mitochondria_Fe; Cyanate_CNO; Nickel_Ni; Chloride_Cl; L-Glutamine_C5H10N2O3; Methanol_CH4O1.

Boundary reactions, 4, closed by default: Glycogen C6H10O5_C12H21O10R; 1,4-alpha-D-glucan_C6H11O5R.

Boundary reactions, 4, enters the system: Amylose_HR.

Boundary reactions, 7, enters the system: L-Leucine_C6H13NO2.